De Novo Triacylglycerol Biosynthesis TG(a-25:0/a-25:0/16:0) (SMP0039233, PW040137)

Organism: Homo sapiens
Category: Metabolic

Reactions and transport:
1. NADH + Dihydroxyacetone phosphate + Hydrogen Ion => NAD + Glycerol 3-phosphate; enzyme: Glycerol-3-phosphate dehydrogenase [NAD(+)], cytoplasmic (GPD1)
2. Anteisopentacosanoyl-CoA + Glycerol 3-phosphate => Coenzyme A + LPA(a-25:0/0:0); enzyme: Glycerol-3-phosphate acyltransferase 1, mitochondrial (GPAM)
3. LPA(a-25:0/0:0) + Anteisopentacosanoyl-CoA => Coenzyme A + PA(a-25:0/a-25:0); enzyme: 1-acyl-sn-glycerol-3-phosphate acyltransferase alpha (AGPAT1)
4. Water + PA(a-25:0/a-25:0) => DG(a-25:0/a-25:0/0:0) + Phosphate; enzyme: Phosphatidate phosphatase LPIN1 (LPIN1)
5. DG(a-25:0/a-25:0/0:0) + Palmityl-CoA => Coenzyme A + TG(a-25:0/a-25:0/16:0); enzyme: Diacylglycerol O-acyltransferase 1 (DGAT1)

Linked pathways:
Glycolysis via Dihydroxyacetone phosphate

Proteins:
Glycerol-3-phosphate acyltransferase 1, mitochondrial (GPAM, Q9HCL2); Glycerol-3-phosphate dehydrogenase [NAD(+)], cytoplasmic (GPD1, P21695); 1-acyl-sn-glycerol-3-phosphate acyltransferase alpha (AGPAT1, Q99943); Diacylglycerol O-acyltransferase 1 (DGAT1, O75907); Phosphatidate phosphatase LPIN1 (LPIN1, Q14693)

Metabolites:
Anteisopentacosanoyl-CoA; Coenzyme A; DG(a-25:0/a-25:0/0:0); Dihydroxyacetone phosphate; Glycerol 3-phosphate; Hydrogen Ion; LPA(a-25:0/0:0); NAD; NADH; PA(a-25:0/a-25:0); Palmityl-CoA; Phosphate; TG(a-25:0/a-25:0/16:0); Water

Summary:
A triglyceride (TG, triacylglycerol, TAG, or triacylglyceride) is an ester derived from glycerol and three fatty acids. Triglycerides are the main constituents of body fat in humans and other animals, as well as vegetable fat. They are also present in the blood to enable the bidirectional transference of adipose fat and blood glucose from the liver, and are a major component of human skin oils. (Wikipedia) De novo biosynthesis of triglycerides is also known as the phosphatidic acid pathway, and it is mainly associated with the liver and adipose tissue. All membrane-localized enzymes are coloured dark green in the image. First, dihydroxyacetone phosphate (or glycerone phosphate) from glycolysis is used by the cytosolic enzyme glycerol-3-phosphate dehydrogenase [NAD(+)] to synthesize sn-glycerol 3-phosphate. Second, the mitochondrial outer membrane enzyme glycerol-3-phosphate acyltransferase esterifies an acyl-group to the sn-1 position of sn-glycerol 3-phosphate to form 1-acyl-sn-glycerol 3-phosphate (lysophosphatidic acid or LPA). The next three steps are localized to the endoplasmic reticulum membrane. The enzyme 1-acyl-sn-glycerol-3-phosphate acyltransferase converts LPA into phosphatidic acid (1,2-diacyl-sn-glycerol 3-phosphate) by esterifying an acyl-group to the sn-2 position of the glycerol backbone. Next, magnesium-dependent phosphatidate phosphatase catalyzes the conversion of phosphatidic acid into diacylglycerol. Last, the enzyme diacylglycerol O-acyltransferase synthesizes triacylglycerol from diacylglycerol and a fatty acyl-CoA.

References:
PMID 18238778, PMID 21873652, PMID 16214399, PMID 8944226, PMID 24549054, PMID 7772607, PMID 14702039, PMID 17974005